Arachidonic acid metabolism in Oligotropha carboxidovorans (strain OM4)
Subsystem of Path2Models BMID000000142538, a genome-scale metabolic model of Oligotropha carboxidovorans (strain OM4). It holds 1 reaction and 5 genes.
The model assigns no subsystems; reactions are grouped by the KEGG pathway of their KEGG reaction, so a group may be only a fragment of its pathway. Arrows are two-way because the pipeline did not curate directions.

1. (5-Glutamyl)-peptide:amino-acid 5-glutamyltransferase (MNXR59551_i), EC 2.3.2.2
   H(+) + an L-amino acid + leukotriene C4 <-> 5-L-glutamyl amino acid + leukotriene D4  (intracellular)
   Genes: OCA4_c01880 or OCA4_c07590 or OCA4_c11190 or OCA4_c22610 or OCA4_c32680